Cardiolipin Biosynthesis CL(i-12:0/i-21:0/a-13:0/a-25:0)[rac] (SMP0529450)

Organism: Mus musculus
Category: Metabolite Pathway / Metabolic

Description
Cardiolipin (CL) is an important component of the inner mitochondrial membrane where it constitutes about 20% of the total lipid composition. It is essential for the optimal function of numerous enzymes that are involved in mitochondrial energy metabolism (Wikipedia). Cardiolipin biosynthesis occurs mainly in the mitochondria, but there also exists an alternative synthesis route for CDP-diacylglycerol that takes place in the endoplasmic reticulum. This second route may supplement this pathway. All membrane-localized enzymes are coloured dark green in the image. First, dihydroxyacetone phosphate (or glycerone phosphate) from glycolysis is used by the cytosolic enzyme glycerol-3-phosphate dehydrogenase [NAD(+)] to synthesize sn-glycerol 3-phosphate. Second, the mitochondrial outer membrane enzyme glycerol-3-phosphate acyltransferase esterifies an acyl-group to the sn-1 position of sn-glycerol 3-phosphate to form 1-acyl-sn-glycerol 3-phosphate (lysophosphatidic acid or LPA). Third, the enzyme 1-acyl-sn-glycerol-3-phosphate acyltransferase converts LPA into phosphatidic acid (PA or 1,2-diacyl-sn-glycerol 3-phosphate) by esterifying an acyl-group to the sn-2 position of the glycerol backbone. PA is then transferred to the inner mitochondrial membrane to continue cardiolipin synthesis. Fourth, magnesium-dependent phosphatidate cytidylyltransferase catalyzes the conversion of PA into CDP-diacylglycerol. Fifth, CDP-diacylglycerol--glycerol-3-phosphate 3-phosphatidyltransferase synthesizes phosphatidylglycerophosphate (PGP). Sixth, phosphatidylglycerophosphatase and protein-tyrosine phosphatase dephosphorylates PGP to form phosphatidylglycerol (PG). Last, cardiolipin synthase catalyzes the synthesis of cardiolipin by transferring a phosphatidyl group from a second CDP-diacylglycerol to PG. It requires a divalent metal cation cofactor.

Proteins
Glycerol-3-phosphate dehydrogenase [NAD(+)], cytoplasmic (Gpd1, P13707); Glycerol-3-phosphate dehydrogenase [NAD(+)], cytoplasmic (Gpd1, Q5DTS5); 1-Acyl-sn-glycerol-3-phosphate acyltransferase epsilon (Agpat5, Q9D1E8); 1-acyl-sn-glycerol-3-phosphate acyltransferase epsilon (Agpat5, Q8CGN6); Phosphatidate cytidylyltransferase 2 (Cds2, Q99L43); Phosphatidate cytidylyltransferase 2 (Cds2, Q6NSU1); CDP-diacylglycerol--glycerol-3-phosphate 3-phosphatidyltransferase, mitochondrial (Pgs1, Q8BHF7); CDP-diacylglycerol--glycerol-3-phosphate 3-phosphatidyltransferase, mitochondrial (Pgs1, Q8R4R7); Phosphatidylglycerophosphatase and protein-tyrosine phosphatase 1 (Ptpmt1, Q66GT5); Phosphatidylglycerophosphatase and protein-tyrosine phosphatase 1 (Ptpmt1, Q9D622); Glycerol-3-phosphate acyltransferase; Cardiolipin synthase

Genes in the diagram
Gpam, Crls1

Metabolites
CDP-DG(a-13:0/a-25:0); CDP-DG(i-12:0/i-21:0); Coenzyme A; Cytidine monophosphate; Cytidine triphosphate; Dihydroxyacetone phosphate; Glycerol 3-phosphate; Hydrogen Ion; Isododecanoyl-CoA; Isoheneicosanoyl-CoA; LysoPA(i-12:0/0:0); NAD; NADH; PA(i-12:0/i-21:0); PG(16:0/16:0); PGP(i-12:0/i-21:0); Phosphate; Pyrophosphate; Water

Reactions among these elements
1. Dihydroxyacetone phosphate + NADH => Glycerol 3-phosphate + NAD; enzyme: Glycerol-3-phosphate dehydrogenase [NAD(+)], cytoplasmic (Gpd1)
2. Isododecanoyl-CoA + Glycerol 3-phosphate => Coenzyme A + LysoPA(i-12:0/0:0); enzyme: Glycerol-3-phosphate acyltransferase
3. LysoPA(i-12:0/0:0) + Isoheneicosanoyl-CoA => PA(i-12:0/i-21:0) + Coenzyme A; enzyme: 1-Acyl-sn-glycerol-3-phosphate acyltransferase epsilon
4. Cytidine triphosphate + PA(i-12:0/i-21:0) => Pyrophosphate + CDP-DG(i-12:0/i-21:0); enzyme: Phosphatidate cytidylyltransferase 2
5. CDP-DG(i-12:0/i-21:0) + Glycerol 3-phosphate => PGP(i-12:0/i-21:0) + Cytidine monophosphate; enzyme: CDP-diacylglycerol--glycerol-3-phosphate 3-phosphatidyltransferase, mitochondrial

References
PMID 3027100, PMID 3755721, PMID 3015943, PMID 1721057, PMID 16682971, PMID 16141072